One subsystem of Path2Models BMID000000140488, a genome-scale metabolic model of Rickettsia typhi str. TH1527: 9 reactions and 5 genes.
The model assigns no subsystems; reactions are grouped by the KEGG pathway of their KEGG reaction, so a group may be only a fragment of its pathway. Arrows are two-way because the pipeline did not curate directions.

- H(+) + (6R)-5,10-methylenetetrahydrofolate + dUMP + NADPH <-> dTMP + NADP(+) + (6S)-5,6,7,8-tetrahydrofolate in the intracellular. 5,10-methylenetetrahydrofolate,NADPH:dUMP C-methyltransferase (EC 2.1.1.148), encoded by RTTH1527_01420.
- (6R)-5,10-methylenetetrahydrofolate + NADP(+) <-> (6R)-5,10-methenyltetrahydrofolate + NADPH in the intracellular. 5,10-methylenetetrahydrofolate:NADP+ oxidoreductase (EC 1.5.1.5), encoded by RTTH1527_02445.
- H2O + (6R)-5,10-methenyltetrahydrofolate <-> H(+) + 10-formyltetrahydrofolate(2-) in the intracellular. 5,10-Methenyltetrahydrofolate 5-hydrolase (decyclizing) (EC 3.5.4.9, 6.3.4.3), encoded by RTTH1527_02445.
- (6S)-5,6,7,8-tetrahydrofolate + N-formylmethionyl-tRNA(fMet) <-> 10-formyltetrahydrofolate(2-) + Met-tRNA(Met) in the intracellular. 10-Formyltetrahydrofolate:L-methionyl-tRNA N-formyltransferase (EC 2.1.2.9), encoded by RTTH1527_00975.
- H(+) + ATP + 5-Formyltetrahydrofolate <-> H(+) + (6R)-5,10-methenyltetrahydrofolate + ADP + phosphate in the intracellular. 5-Formyltetrahydrofolate cyclo-ligase (ADP-forming) (EC 6.3.3.2), encoded by RTTH1527_02200.
- (6R)-5,10-methylenetetrahydrofolate + NAD(+) <-> NADH(2-) + (6R)-5,10-methenyltetrahydrofolate in the intracellular. 5,10-methylenetetrahydrofolate:NAD+ oxidoreductase (EC 1.5.1.15, 1.5.1.5), encoded by RTTH1527_02445.
- (6R)-5,10-methylenetetrahydrofolate + H2O + glycine <-> L-serine + (6S)-5,6,7,8-tetrahydrofolate in the intracellular. 5,10-Methylenetetrahydrofolate:glycine hydroxymethyltransferase (EC 2.1.2.1), encoded by RTTH1527_03500.
- D-alanine zwitterion + (6R)-5,10-methylenetetrahydrofolate + H2O <-> 2-methylserine zwitterion + (6S)-5,6,7,8-tetrahydrofolate in the intracellular. 5,10-Methylenetetrahydrofolate:D-alanine 2-hydroxymethyltransferase (EC 2.1.2.7), encoded by RTTH1527_03500.
- NH4(+) + dihydrolipoylprotein + (6R)-5,10-methylenetetrahydrofolate <-> (6S)-5,6,7,8-tetrahydrofolate + S(8)-aminomethyldihydrolipoylprotein in the intracellular. S-aminomethyldihydrolipoylprotein:(6S)-tetrahydrofolate aminomethyltransferase (ammonia-forming) (EC 2.1.2.10), encoded by RTTH1527_03500.

Genes: RTTH1527_01420, RTTH1527_03500, RTTH1527_02445, RTTH1527_02200, RTTH1527_00975

Subsystem: One carbon pool by folate